Nucleotide interconversion in Salmonella enterica subsp enterica serovar Agona str 60 O 08
Subsystem of AGORA2 Salmonella enterica subsp enterica serovar Agona str 60 O 08, a genome-scale metabolic model of Salmonella enterica subsp enterica serovar Agona str 60 O 08, version 2.01. It holds 84 reactions and 68 genes.

1. 2,3-Cyclic UMP 3-nucleotidohydrolase, EC 3.1.4.16
   2,3-cyclic UMP(1-) + H2O -> 3-UMP(2-) + H+  (cytosol)
   Genes: WP_000589380.1 or SA60_RS10805

2. 2,3-Cyclic CMP 3-nucleotidohydrolase, EC 3.1.4.16
   2,3-Cyclic CMP + H2O -> 3-cmp + H+  (cytosol)
   Genes: WP_000589380.1 or SA60_RS10805

3. 2,3-Cyclic AMP 3-nucleotidohydrolase, EC 3.1.4.16
   2,3-Cyclic AMP + H2O -> 3-AMP(2-) + H+  (cytosol)
   Genes: SA60_RS10805 or WP_000589380.1

4. 2,3-Cyclic GMP 3-nucleotidohydrolase, EC 3.1.4.16
   2,3-Cyclic GMP + H2O -> 3-GMP + H+  (cytosol)
   Genes: SA60_RS10805 or WP_000589380.1

5. Adenylate Kinase, EC 2.7.4.3
   AMP + ATP <-> 2 ADP  (cytosol)
   Genes: 1265664.3.2759_17.peg

6. adenylate kinase (Inorganic triphosphate), EC 2.7.4.3
   AMP + triphosphate(5-) <-> ADP + Diphosphate  (cytosol)
   Genes: WP_001220237.1 or SA60_RS19350

7. Adentylate Kinase (GTP), EC 2.7.4.10, 2.7.4.4
   AMP + GTP <-> ADP + GDP  (cytosol)
   Genes: 1265664.3.2759_17.peg

8. Adenylate Cyclase, EC 4.6.1.1
   ATP -> 3,5-cyclic AMP(1-) + Diphosphate  (cytosol)
   Genes: (WP_000281716.1 or SA60_RS24905 or SA60_RS26445) or (WP_000281716.1 or SA60_RS24905 or SA60_RS26445)

9. 3, 5-Cyclic-Nucleotide Phosphodiesterase, EC 3.1.4.17, 3.1.4.53
   3,5-cyclic AMP(1-) + H2O -> AMP + H+  (cytosol)
   Genes: SA60_RS08130

10. ADPribose Diphosphatase, EC 3.6.1.13
   ADPribose + H2O -> AMP + 2 H+ + alpha-D-Ribose 5-phosphate  (cytosol)
   Genes: SA60_RS08140

11. AMP nucleosidase, EC 3.2.2.4
   AMP + H2O -> Adenine + alpha-D-Ribose 5-phosphate  (cytosol)
   Genes: SA60_RS20930 or WP_000428200.1

12. Purine-Nucleoside Phosphorylase (Adenosine), EC 2.4.2.1
   Adenosine + phosphate <-> Adenine + alpha-D-Ribose 1-phosphate  (cytosol)
   Genes: SA60_RS24025 or SA60_RS26130 or (WP_001119748.1 or WP_000224864.1)

13. Purine-Nucleoside Phosphorylase (Xanthosine), EC 2.4.2.-, 2.4.2.1
   phosphate + xanthosine <-> alpha-D-Ribose 1-phosphate + Xanthine  (cytosol)
   Genes: SA60_RS24025 or SA60_RS26130 or (WP_000224864.1 or WP_001119748.1)

14. Ap4A hydrolase, EC 3.6.1.41
   P(1),P(4)-bis(5-adenosyl) tetraphosphate(4-) + H2O -> 2 ADP + 2 H+  (cytosol)
   Genes: SA60_RS08345

15. 3, 5-Bisphosphate Nucleotidase, EC 3.1.3.7, 3.1.3.97
   H2O + adenosine 3,5-bismonophosphate(4-) -> AMP + phosphate  (cytosol)
   Genes: SA60_RS10800 or WP_001241923.1

16. 3,5-Cyclic-nucleotide 5-nucleotidohydrolase
   3,5-Cyclic nucleotide + H2O <-> Nucleoside 5-phosphate  (cytosol)
   Genes: SA60_RS08130

17. ATPcytidine 5-Phosphotransferase, EC 2.7.1.213, 2.7.1.48
   ATP + Cytidine -> ADP + CMP + H+  (cytosol)
   Genes: SA60_RS20330 or WP_000132082.1 or (SA60_RS07125 or WP_000806795.1)

18. cytidine kinase (GTP), EC 2.7.1.213, 2.7.1.48
   Cytidine + GTP -> CMP + GDP + H+  (cytosol)
   Genes: SA60_RS20330 or WP_000132082.1 or (SA60_RS07125 or WP_000806795.1)

19. Cytidylate Kinase (CMP), EC 2.7.4.14, 2.7.4.25
   ATP + CMP <-> ADP + CDP  (cytosol)
   Genes: SA60_RS18265 or WP_000125007.1

20. adenylate kinase (CTP)
   AMP + CTP <-> ADP + CDP  (cytosol)
   Genes: 1265664.3.2759_17.peg

21. Nucleoside-Diphosphate Kinase (ATP:CDP), EC 2.7.4.6
   ATP + CDP <-> ADP + CTP  (cytosol)
   Genes: SA60_RS13935 or WP_000963846.1

22. dCTP deaminase, EC 3.5.4.13
   CTP + H2O + H+ -> Ammonium + UTP  (cytosol)
   Genes: SA60_RS20335 or WP_001234783.1

23. CTP Synthase (NH3), EC 6.3.4.2
   ATP + Ammonium + UTP -> ADP + CTP + 2 H+ + phosphate  (cytosol)
   Genes: SA60_RS24485 or (WP_000207646.1 or SA60_RS14360)

24. ribonucleoside-triphosphate reductase (CTP), EC 1.17.4.2
   CTP + Reduced thioredoxin -> dCTP + H2O + Oxidized thioredoxin  (cytosol)
   Genes: SA60_RS10565

25. adenylate kinase (dCTP)
   AMP + dCTP <-> ADP + dCDP  (cytosol)
   Genes: 1265664.3.2759_17.peg

26. Cytidylate Kinase (dCMP), EC 2.7.4.13, 2.7.4.14, 2.7.4.25
   ATP + dCMP <-> ADP + dCDP  (cytosol)
   Genes: WP_000125007.1 or SA60_RS18265

27. Nucleoside-Diphosphate Kinase (ATP:dCDP), EC 2.7.4.6
   ATP + dCDP <-> ADP + dCTP  (cytosol)
   Genes: SA60_RS13935 or WP_000963846.1

28. dCTP deaminase, EC 3.5.4.13
   dCTP + H2O + H+ -> dUTP + Ammonium  (cytosol)
   Genes: WP_001234783.1 or SA60_RS20335

29. adenylate kinase (dUTP)
   AMP + dUTP <-> ADP + dUDP  (cytosol)
   Genes: 1265664.3.2759_17.peg

30. Nucleoside-Diphosphate Kinase (ATP:dUDP), EC 2.7.4.6
   ATP + dUDP <-> ADP + dUTP  (cytosol)
   Genes: SA60_RS13935 or WP_000963846.1

31. ATP:dUMP Phosphotransferase, EC 3.2.1.18
   ATP + dUMP <-> ADP + dUDP  (cytosol)
   Genes: WP_000046966.1 or SA60_RS20070

32. UTPcytidine 5-phosphotransferase, EC 2.7.1.48
   Cytidine + UTP -> CMP + H+ + UDP  (cytosol)
   Genes: SA60_RS20330 or WP_000132082.1 or (SA60_RS07125 or WP_000806795.1)

33. Nucleoside-Diphosphate Kinase (ATP:UDP), EC 2.7.4.6
   ATP + UDP <-> ADP + UTP  (cytosol)
   Genes: 1265664.3.1558_16.peg

34. ribonucleoside-triphosphate reductase (UTP), EC 1.17.4.2
   Reduced thioredoxin + UTP -> dUTP + H2O + Oxidized thioredoxin  (cytosol)
   Genes: SA60_RS10565

35. Uridine triphosphate:AMP phosphotransferase, EC 2.7.4.10
   AMP + UTP <-> ADP + UDP  (cytosol)
   Genes: 1265664.3.2759_17.peg

36. Ribonucleoside-Diphosphate Reductase (CDP), EC 1.17.4.1
   CDP + Reduced thioredoxin -> dCDP + H2O + Oxidized thioredoxin  (cytosol)
   Genes: SA60_RS14850 or (SA60_RS11980 and SA60_RS11975 and SA60_RS11985) or SA60_RS14855

37. Deoxyguanylate Kinase (dGMP:ATP), EC 2.7.4.12, 2.7.4.13, 2.7.4.8
   ATP + dGMP <-> ADP + dGDP  (cytosol)
   Genes: (WP_000046966.1 or SA60_RS20070) or (SA60_RS20070 or WP_000046966.1)

38. adenylate kinase (dGTP)
   AMP + dGTP <-> ADP + dGDP  (cytosol)
   Genes: 1265664.3.2759_17.peg

39. Nucleoside-Diphosphate Kinase (ATP:dGDP), EC 2.7.4.6
   ATP + dGDP <-> ADP + dGTP  (cytosol)
   Genes: SA60_RS13935 or WP_000963846.1

40. Deoxyuridine Kinase (ATP:Deoxyuridine), EC 2.7.1.145, 2.7.1.21
   ATP + Deoxyuridine -> ADP + dUMP + H+  (cytosol)
   Genes: (WP_000068097.1 or SA60_RS14950) or WP_001173663.1

41. Thymidylate Synthase, EC 2.1.1.45
   dUMP + 5,10-Methylenetetrahydrofolate -> 7,8-Dihydrofolate + dTMP  (cytosol)
   Genes: 1265664.3.56_20.peg

42. DTMP Kinase, EC 2.7.4.12, 2.7.4.13, 2.7.4.9
   ATP + dTMP -> ADP + dTDP  (cytosol)
   Genes: WP_000535396.1 or SA60_RS08925

43. adenylate kinase (dTTP)
   AMP + dTTP <-> ADP + dTDP  (cytosol)
   Genes: 1265664.3.2759_17.peg

44. Nucleoside-Diphosphate Kinase (ATP:dTDP), EC 2.7.4.6
   ATP + dTDP <-> ADP + dTTP  (cytosol)
   Genes: SA60_RS13935 or WP_000963846.1

45. Deoxyuridine Phosphorylase, EC 2.4.2.1, 2.4.2.2, 2.4.2.3, 2.4.2.4
   Deoxyuridine + phosphate <-> 2-Deoxy-D-ribose 1-phosphate + uracil  (cytosol)
   Genes: SA60_RS24025 or (WP_001119748.1 or WP_000224864.1)

46. guanosine-5-triphosphate,3-diphosphate diphosphatase, EC 3.6.1.40
   Guanosine 3-diphosphate 5-triphosphate + H2O -> H+ + phosphate + Guanosine 3,5-bis(diphosphate)  (cytosol)
   Genes: SA60_RS24800 or WP_001089447.1

47. guanosine-3,5-bis(diphosphate) 3-diphosphatase, EC 3.1.7.2
   H2O + Guanosine 3,5-bis(diphosphate) -> GDP + Diphosphate  (cytosol)
   Genes: SA60_RS20060 or SA60_RS07025

48. Inosine hydrolase, EC 3.2.2.8
   H2O + Inosine -> Hypoxanthine + D-ribose  (cytosol)
   Genes: SA60_RS23635

49. Nucleoside-Diphosphate Kinase (ATP:GDP), EC 2.7.4.6
   ATP + GDP <-> ADP + GTP  (cytosol)
   Genes: SA60_RS13935 or WP_000963846.1

50. Nucleoside-Diphosphate Kinase (ATP:DIDP), EC 2.7.4.6
   ATP + dIDP <-> ADP + dITP(4-)  (cytosol)
   Genes: WP_000963846.1

51. ATP:nucleoside-phosphate phosphotransferase
   ATP + Nucleoside phosphate <-> ADP + Nucleoside diphosphate  (cytosol)
   Genes: WP_000046966.1 or SA60_RS20070

52. 5-Nucleotidase (dAMP), EC 3.1.3.5, 3.1.3.89
   dAMP(2-) + H2O -> 2-deoxyadenosine + phosphate  (cytosol)
   Genes: SA60_RS23720 or SA60_RS22740 or SA60_RS19320

53. Deoxyadenosine Deaminase, EC 3.5.4.4
   2-deoxyadenosine + H2O + H+ -> Deoxyinosine + Ammonium  (cytosol)
   Genes: WP_000565565.1 or SA60_RS23560

54. 5-Nucleotidase (AMP), EC 3.1.3.5
   AMP + H2O -> Adenosine + phosphate  (cytosol)
   Genes: SA60_RS23720 or SA60_RS19320 or SA60_RS22740

55. Adenosine Kinase, EC 2.7.1.20, 2.7.1.74
   Adenosine + ATP -> ADP + AMP + H+  (cytosol)
   Genes: WP_001270913.1 or SA60_RS19605

56. 5-Nucleotidase (dGMP), EC 3.1.3.5, 3.1.3.89
   dGMP + H2O -> Deoxyguanosine + phosphate  (cytosol)
   Genes: SA60_RS19320 or SA60_RS22740 or SA60_RS23720

57. 3, 5-Cyclic-Nucleotide Phosphodiesterase, EC 3.1.4.17, 3.1.4.35
   3,5-cyclic GMP(1-) + H2O -> GMP + H+  (cytosol)
   Genes: SA60_RS08130

58. Guanylate Kinase (GMP:ATP), EC 2.7.4.8
   ATP + GMP <-> ADP + GDP  (cytosol)
   Genes: (WP_000046966.1 or SA60_RS20070) or (WP_000046966.1 or SA60_RS20070)

59. guanylate kinase (GMPdATP), EC 2.7.4.8
   dATP + GMP <-> dADP + GDP  (cytosol)
   Genes: WP_000046966.1 or SA60_RS20070

60. adenylate kinase (dATP)
   AMP + dATP <-> ADP + dADP  (cytosol)
   Genes: 1265664.3.2759_17.peg

61. Nucleoside-Diphosphate Kinase (ATP:dADP), EC 2.7.4.6
   ATP + dADP <-> ADP + dATP  (cytosol)
   Genes: SA60_RS13935 or WP_000963846.1

62. ATP:AMP Phosphotransferase Ec:2.7.4.11
   ATP + dAMP(2-) <-> ADP + dADP  (cytosol)
   Genes: WP_001220237.1 or SA60_RS19350

63. GMP Reductase, EC 1.7.1.7
   GMP + 2 H+ + NADPH -> IMP + NADP+ + Ammonium  (cytosol)
   Genes: 1265664.3.2817.peg

64. Adenylosuccinate Synthase, EC 6.3.4.4
   L-aspartate + GTP + IMP -> N6-(1,2-Dicarboxyethyl)-AMP + GDP + 2 H+ + phosphate  (cytosol)
   Genes: 1265664.3.905.peg

65. IMP Dehydrogenase, EC 1.1.1.205
   H2O + IMP + NAD+ -> H+ + NADH + Xanthosine 5-phosphate  (cytosol)
   Genes: 1265664.3.1577_19.peg

66. GMP Synthase, EC 6.3.5.2
   ATP + L-glutamine + H2O + Xanthosine 5-phosphate -> AMP + L-glutamate + GMP + 2 H+ + Diphosphate  (cytosol)
   Genes: 1265664.3.1576_17.peg

67. 5-Nucleotidase (GMP), EC 3.1.3.5
   GMP + H2O -> Guanosine + phosphate  (cytosol)
   Genes: SA60_RS22740 or SA60_RS19320 or SA60_RS23720

68. Guanosine ribohydrolase, EC 3.2.2.1
   Guanosine + H2O -> Guanine + D-ribose  (cytosol)
   Genes: SA60_RS23635

69. guanosine kinase, EC 2.7.1.73
   ATP + Guanosine -> ADP + GMP + H+  (cytosol)
   Genes: SA60_RS19335

70. Guanosine Aminohydrolase, EC 3.5.4.15
   Guanosine + H2O + H+ <-> Ammonium + xanthosine  (cytosol)
   Genes: SA60_RS20550

71. Xanthosine hydrolase, EC 3.2.2.8
   H2O + xanthosine -> D-ribose + Xanthine  (cytosol)
   Genes: SA60_RS23635

72. 5-Nucleotidase (XMP), EC 3.1.3.5
   H2O + Xanthosine 5-phosphate -> phosphate + xanthosine  (cytosol)
   Genes: SA60_RS23720 or SA60_RS19320 or SA60_RS22740

73. Ribonucleoside-Diphosphate Reductase (ADP), EC 1.17.4.1
   ADP + Reduced thioredoxin -> dADP + H2O + Oxidized thioredoxin  (cytosol)
   Genes: SA60_RS14850 or (SA60_RS11980 and SA60_RS11985 and SA60_RS11975) or SA60_RS14855

74. Ribonucleoside-Diphosphate Reductase (GDP), EC 1.17.4.1
   GDP + Reduced thioredoxin -> dGDP + H2O + Oxidized thioredoxin  (cytosol)
   Genes: SA60_RS14850 or (SA60_RS11980 and SA60_RS11985 and SA60_RS11975) or SA60_RS14855

75. Ribonucleoside-Diphosphate Reductase (UDP), EC 1.17.4.1
   Reduced thioredoxin + UDP -> dUDP + H2O + Oxidized thioredoxin  (cytosol)
   Genes: SA60_RS14850 or (SA60_RS11985 and SA60_RS11975 and SA60_RS11980) or SA60_RS14855

76. ribonucleoside-triphosphate reductase (ATP), EC 1.17.4.2
   ATP + Reduced thioredoxin -> dATP + H2O + Oxidized thioredoxin  (cytosol)
   Genes: SA60_RS10565

77. ribonucleoside-triphosphate reductase (GTP), EC 1.17.4.2
   GTP + Reduced thioredoxin -> dGTP + H2O + Oxidized thioredoxin  (cytosol)
   Genes: SA60_RS10565

78. Sulfate Adenylyltransferase, EC 2.7.7.4
   ATP + H+ + sulfate -> 5-adenylyl sulfate(2-) + Diphosphate  (cytosol)
   Genes: 1265664.3.1259_9.peg or 1265664.3.1260_10.peg

79. Adenylyl-Sulfate Kinase, EC 2.7.1.25
   5-adenylyl sulfate(2-) + ATP -> ADP + H+ + Phosphoadenosine phosphosulfate  (cytosol)
   Genes: 1265664.3.1258.peg

80. 3, 5-Bisphosphate Nucleotidase (Paps), EC 3.1.3.7
   H2O + Phosphoadenosine phosphosulfate -> 5-adenylyl sulfate(2-) + phosphate  (cytosol)
   Genes: WP_001241923.1

81. Thymidine Kinase (ATP:Thymidine), EC 2.7.1.145, 2.7.1.21
   ATP + Thymidine -> ADP + dTMP + H+  (cytosol)
   Genes: (SA60_RS14950 or WP_000068097.1) or WP_001173663.1

82. UMP Kinase, EC 2.7.4.14, 2.7.4.22, 2.7.4.4
   ATP + UMP <-> ADP + UDP  (cytosol)
   Genes: (WP_001220237.1 or SA60_RS19350) or (SA60_RS20070 or WP_000046966.1)

83. ITPcytidine 5-phosphotransferase, EC 2.7.4.14
   Cytidine + ITP(3-) -> CMP + H+ + IDP(3-)  (cytosol)
   Genes: (WP_000125007.1 or SA60_RS18265) or (SA60_RS07125 or WP_000806795.1)

84. Nucleoside-Diphosphate Kinase (ATP:IDP), EC 2.7.4.6
   ATP + IDP(3-) <-> ADP + ITP(3-)  (cytosol)
   Genes: SA60_RS13935 or WP_000963846.1